1496.2543.PATRIC.KEGGprot.bhi (csbl/cdifficile_diet_interactions): Fructose and mannose metabolism
Organism: an organism or community that the file does not name
19 reactions and 72 genes.
The model file names no subsystems; reactions are grouped by the subsystem or pathway that their identifiers have in BiGG, VMH, KEGG or MetaCyc, so a group may be only a fragment of its pathway.
Gene identifiers with a prefix, such as lmf:LMOf2365_1901, appear to be sequence matches in KEGG and can belong to other species.

- D-Mannose1-phosphate <=> D-mannose-6-phosphate in the cytosol. D-Mannose 6-phosphate 1,6-phosphomutase (EC 5.4.2.8), encoded by lmf:LMOf2365_1901.
- beta-D-Mannose + Protein N-pros-phosphohistidine <=> D-mannose-6-phosphate + Protein histidine in the cytosol. Protein-N(pai)-phosphohistidine:sugar N(pai)-phosphotransferase (EC 2.7.1.69), encoded by lca:LSEI_2776 or cdf:CD630_02840 or cdf:CD630_30690 or lcs:LCBD_0389 or cdf:CD630_30670 or cdc:CD196_0955 or cdf:CD630_32780 or bcoa:BF29_3047 or pdc:CDIF630_03351 or lzh:D1B17_12095 or tto:Thethe_01739 or cdf:CD630_04930 or cdf:CD630_30700 or tep:TepRe1_1697 or bcl:ABC4073 or abae:CL176_08740 or cdc:CD196_0451 or cdc:CD196_0448 or cdc:CD196_3092.
- D-mannose-6-phosphate <=> 6-O-phosphonato-beta-D-fructofuranose in the cytosol. D-mannose-6-phosphate aldose-ketose-isomerase (EC 5.3.1.8), encoded by pyn:PNA2_1456 or cdf:CD630_24910.
- ATP + D-Fructose <=> ADP + H+ + 6-O-phosphonato-beta-D-fructofuranose in the cytosol. ATP:D-fructose 6-phosphotransferase (EC 2.7.1.1, 2.7.1.4), encoded by cdc:CD196_1726.
- NAD + D-mannitol-1-phosphate <=> NADH + H+ + 6-O-phosphonato-beta-D-fructofuranose in the cytosol. D-Mannitol-1-Phosphate:Nad+ 5-Oxidoreductase (EC 1.1.1.140), encoded by cdc:CD196_2174.
- PPi + 6-O-phosphonato-beta-D-fructofuranose <=> Phosphate + H+ + 1,6-di-O-phosphonato-beta-D-fructofuranose in the cytosol. Diphosphate:Beta-D-Fructose-6-Phosphate 1-Phosphotransferase (EC 2.7.1.90), encoded by cdf:CD630_31100.
- D-Fructose + Protein N-pros-phosphohistidine <=> D-fructose-1-phosphate + Protein histidine in the cytosol. Protein-N(pai)-phosphohistidine:sugar N(pai)-phosphotransferase (EC 2.7.1.69), encoded by cdc:CD196_2124 or cdc:CD196_2867 or hli:HLI_15845 or cdc:CD196_0220 or cdc:CD196_2804 or lae:LBAT_0788 or cdc:CD196_2334 or cbk:CLL_A2126 or cdf:CD630_30140 or cdc:CD196_2405 or gwc:GWCH70_3394 or bpu:BPUM_0217 or cdc:CD196_2929 or roc:HF520_02025 or tep:TepRe1_2251 or pdc:CDIF630_03298 or puf:UFO1_3332 or cdf:CD630_25670 or cdc:CD196_2931.
- D-fructose-1-phosphate <=> D-Glyceraldehyde + Glycerone-phosphate in the cytosol. D-Fructose 1-phosphate D-glyceraldehyde-3-phosphate-lyase (EC 4.1.2.13), encoded by cdc:CD196_0388 or cdc:CD196_2932.
- L-Fuculose1-phosphate <=> L-Lactaldehyde + Glycerone-phosphate in the cytosol. L-Fuculose-1-Phosphate Lactaldehyde-Lyase (EC 4.1.2.17), encoded by cdc:CD196_2132.
- ATP + D-fructose-1-phosphate <=> ADP + H+ + D-fructose-1,6-bisphosphate in the cytosol. Fructose-1-Phosphate Kinase (EC 2.7.1.56), encoded by cdc:CD196_2125.
- D-Mannitol + Protein N-pros-phosphohistidine <=> 1-O-phosphonato-D-mannitol + Protein histidine in the cytosol. Protein-N(pai)-phosphohistidine:sugar N(pai)-phosphotransferase (EC 2.7.1.69), encoded by esx:ESOMN_v1c03080 or dat:HRM2_08670 or cdc:CD196_2177 or cdf:CD630_23320.
- Sorbitol + Protein N-pros-phosphohistidine <=> D-mannitol-1-phosphate + Protein histidine in the cytosol. Protein-N(pai)-phosphohistidine:sugar N(pai)-phosphotransferase (EC 2.7.1.69), encoded by cdf:CD630_24140 or pdc:CDIF630_00883 or cdf:CD630_07640 or cdc:CD196_0714 or pdc:CDIF630_00884 or cdf:CD630_24170 or cdf:CD630_24180.
- NAD + D-mannitol-1-phosphate <=> NADH + H+ + D-fructose-6-phosphate in the cytosol. D-sorbitol-6-phosphate:NAD 2-oxidoreductase (EC 1.1.1.140), encoded by cdc:CD196_0715.
- L-Sorbose + Protein N-pros-phosphohistidine <=> L-Sorbose 1P + Protein histidine in the cytosol. Protein-N(pai)-phosphohistidine:sugar N(pai)-phosphotransferase (EC 2.7.1.69), encoded by cdy:F3K33_23370.
- L-Fucose + NAD <=> L-Fucono-1,5-lactone + NADH + H+ in the cytosol. L-fucose:NAD+ 1-oxidoreductase (EC 1.1.1.122), encoded by rxy:Rxyl_3006.
- NAD + Sorbitol <=> NADH + H+ + D-Fructose in the cytosol. D-Glucitol:NAD+ 2-oxidoreductase (EC 1.1.1.124, 1.1.1.138, 1.1.1.14), encoded by cdc:CD196_0447 or cdc:CD196_2167 or cdc:CD196_2166 or cdc:CD196_2134.
- ALPHA-D-GLUCOSE <=> D-Fructose in the cytosol. alpha-D-Glucose aldose-ketose-isomerase (EC 5.3.1.5), encoded by cdc:CD196_2851.
- GTP + D-Mannose1-phosphate => GDP-mannose + PPi in the cytosol. Mannose-1-Phosphate Guanylyltransferase (EC 2.7.7.13), encoded by pyn:PNA2_1456 or ful:C4N20_04100 or cdc:CD196_2620.
- D-Allose 6-phosphate <=> Allulose 6-phosphate in the cytosol. D-Allose-6-Phosphate Aldose-Ketose-Isomerase (EC 5.3.1.-), encoded by hor:Hore_17930 or cdf:CD630_23200 or cdf:CD630_34800.